# Fatty acid biosynthesis - Virgibacillus sp. SK37
KEGG pathway vir00061
Organism: Virgibacillus sp. SK37 (Prokaryotes > Bacteria > Bacilli > Virgibacillus)
Genes are placed on KEGG's reference pathway by orthology. The organism may not use every step.
Class: Metabolism > Lipid metabolism

## Fatty acid biosynthesis, elongation (module M00083, complete in this genome)
(1) Acetyl-[acyl-carrier protein] + Malonyl-[acyl-carrier protein] => Acetoacetyl-[acp]. Acetyl-[acyl-carrier protein] + Malonyl-[acyl-carrier protein] <=> Acetoacetyl-[acp] + CO2 + Acyl-carrier protein (R04355, EC 2.3.1.179). Catalysed by 3-oxoacyl-[acyl-carrier-protein] synthase II: X953_05505.
(2) Acetoacetyl-[acp] <=> (3R)-3-Hydroxybutanoyl-[acyl-carrier protein]. (3R)-3-Hydroxybutanoyl-[acyl-carrier protein] + NADP+ <=> Acetoacetyl-[acp] + NADPH + H+ (R04533, EC 1.1.1.100). Catalysed by 3-oxoacyl-[acyl-carrier protein] reductase: X953_15735, X953_15450, X953_19195, X953_12110, X953_02070, fabG (X953_11580).
(3) (3R)-3-Hydroxybutanoyl-[acyl-carrier protein] <=> But-2-enoyl-[acyl-carrier protein]. (3R)-3-Hydroxybutanoyl-[acyl-carrier protein] <=> But-2-enoyl-[acyl-carrier protein] + H2O (R04428, EC 4.2.1.59). Catalysed by 3-hydroxyacyl-[acyl-carrier-protein] dehydratase: X953_17145.
(4) But-2-enoyl-[acyl-carrier protein] <=> Butyryl-[acp]. Butyryl-[acp] + NAD+ <=> But-2-enoyl-[acyl-carrier protein] + NADH + H+ (R04429, EC 1.3.1.9). Catalysed by enoyl-[acyl-carrier protein] reductase I: X953_01175. Alternatively: Butyryl-[acp] + NADP+ <=> But-2-enoyl-[acyl-carrier protein] + NADPH + H+ (R04430, EC 1.3.1.10). Catalysed by enoyl-[acyl-carrier protein] reductase I: X953_01175.
(5) Butyryl-[acp] + Malonyl-[acyl-carrier protein] => 3-Oxohexanoyl-[acp]. Butyryl-[acp] + Malonyl-[acyl-carrier protein] <=> 3-Oxohexanoyl-[acp] + CO2 + Acyl-carrier protein (R04952, EC 2.3.1.179). Catalysed by 3-oxoacyl-[acyl-carrier-protein] synthase II: X953_05505.
(6) 3-Oxohexanoyl-[acp] <=> (3R)-3-Hydroxyhexanoyl-[acyl-carrier protein]. (3R)-3-Hydroxyhexanoyl-[acyl-carrier protein] + NADP+ <=> 3-Oxohexanoyl-[acp] + NADPH + H+ (R04953, EC 1.1.1.100). Catalysed by 3-oxoacyl-[acyl-carrier protein] reductase: X953_15735, X953_15450, X953_19195, X953_12110, X953_02070, fabG.
(7) (3R)-3-Hydroxyhexanoyl-[acyl-carrier protein] <=> trans-Hex-2-enoyl-[acp]. (3R)-3-Hydroxyhexanoyl-[acyl-carrier protein] <=> trans-Hex-2-enoyl-[acp] + H2O (R04954, EC 4.2.1.59). Catalysed by 3-hydroxyacyl-[acyl-carrier-protein] dehydratase: X953_17145.
(8) trans-Hex-2-enoyl-[acp] <=> Hexanoyl-[acp]. Hexanoyl-[acp] + NAD+ <=> trans-Hex-2-enoyl-[acp] + NADH + H+ (R04955, EC 1.3.1.9). Catalysed by enoyl-[acyl-carrier protein] reductase I: X953_01175. Alternatively: Hexanoyl-[acp] + NADP+ <=> trans-Hex-2-enoyl-[acp] + NADPH + H+ (R04956, EC 1.3.1.10). Catalysed by enoyl-[acyl-carrier protein] reductase I: X953_01175.
(9) Hexanoyl-[acp] + Malonyl-[acyl-carrier protein] => 3-Oxooctanoyl-[acp]. Hexanoyl-[acp] + Malonyl-[acyl-carrier protein] <=> 3-Oxooctanoyl-[acp] + CO2 + Acyl-carrier protein (R04957, EC 2.3.1.179). Catalysed by 3-oxoacyl-[acyl-carrier-protein] synthase II: X953_05505.
(10) 3-Oxooctanoyl-[acp] <=> (3R)-3-Hydroxyoctanoyl-[acyl-carrier protein]. (3R)-3-Hydroxyoctanoyl-[acyl-carrier protein] + NADP+ <=> 3-Oxooctanoyl-[acp] + NADPH + H+ (R04536, EC 1.1.1.100). Catalysed by 3-oxoacyl-[acyl-carrier protein] reductase: X953_15735, X953_15450, X953_19195, X953_12110, X953_02070, fabG.
(11) (3R)-3-Hydroxyoctanoyl-[acyl-carrier protein] <=> trans-Oct-2-enoyl-[acp]. (3R)-3-Hydroxyoctanoyl-[acyl-carrier protein] <=> trans-Oct-2-enoyl-[acp] + H2O (R04537, EC 4.2.1.59). Catalysed by 3-hydroxyacyl-[acyl-carrier-protein] dehydratase: X953_17145.
(12) trans-Oct-2-enoyl-[acp] <=> Octanoyl-[acp]. Octanoyl-[acp] + NAD+ <=> trans-Oct-2-enoyl-[acp] + NADH + H+ (R04958, EC 1.3.1.9). Catalysed by enoyl-[acyl-carrier protein] reductase I: X953_01175. Alternatively: Octanoyl-[acp] + NADP+ <=> trans-Oct-2-enoyl-[acp] + NADPH + H+ (R04959, EC 1.3.1.10). Catalysed by enoyl-[acyl-carrier protein] reductase I: X953_01175.
(13) Octanoyl-[acp] + Malonyl-[acyl-carrier protein] => 3-Oxodecanoyl-[acp]. Octanoyl-[acp] + Malonyl-[acyl-carrier protein] <=> 3-Oxodecanoyl-[acp] + CO2 + Acyl-carrier protein (R04960, EC 2.3.1.179). Catalysed by 3-oxoacyl-[acyl-carrier-protein] synthase II: X953_05505.
(14) 3-Oxodecanoyl-[acp] <=> (3R)-3-Hydroxydecanoyl-[acyl-carrier protein]. (3R)-3-Hydroxydecanoyl-[acyl-carrier protein] + NADP+ <=> 3-Oxodecanoyl-[acp] + NADPH (R04534, EC 1.1.1.100). Catalysed by 3-oxoacyl-[acyl-carrier protein] reductase: X953_15735, X953_15450, X953_19195, X953_12110, X953_02070, fabG.
(15) (3R)-3-Hydroxydecanoyl-[acyl-carrier protein] <=> trans-Dec-2-enoyl-[acp]. (3R)-3-Hydroxydecanoyl-[acyl-carrier protein] <=> trans-Dec-2-enoyl-[acp] + H2O (R04535, EC 4.2.1.59). Catalysed by 3-hydroxyacyl-[acyl-carrier-protein] dehydratase: X953_17145.
(16) trans-Dec-2-enoyl-[acp] <=> Decanoyl-[acp]. Decanoyl-[acp] + NAD+ <=> trans-Dec-2-enoyl-[acp] + NADH + H+ (R04961, EC 1.3.1.9). Catalysed by enoyl-[acyl-carrier protein] reductase I: X953_01175. Alternatively: Decanoyl-[acp] + NADP+ <=> trans-Dec-2-enoyl-[acp] + NADPH + H+ (R04962, EC 1.3.1.10). Catalysed by enoyl-[acyl-carrier protein] reductase I: X953_01175.
(17) Decanoyl-[acp] + Malonyl-[acyl-carrier protein] => 3-Oxododecanoyl-[acp]. Decanoyl-[acp] + Malonyl-[acyl-carrier protein] <=> 3-Oxododecanoyl-[acp] + CO2 + Acyl-carrier protein (R04963, EC 2.3.1.179). Catalysed by 3-oxoacyl-[acyl-carrier-protein] synthase II: X953_05505.
(18) 3-Oxododecanoyl-[acp] <=> (3R)-3-Hydroxydodecanoyl-[acyl-carrier protein]. (3R)-3-Hydroxydodecanoyl-[acyl-carrier protein] + NADP+ <=> 3-Oxododecanoyl-[acp] + NADPH + H+ (R04964, EC 1.1.1.100). Catalysed by 3-oxoacyl-[acyl-carrier protein] reductase: X953_15735, X953_15450, X953_19195, X953_12110, X953_02070, fabG.
(19) (3R)-3-Hydroxydodecanoyl-[acyl-carrier protein] <=> trans-Dodec-2-enoyl-[acp]. (3R)-3-Hydroxydodecanoyl-[acyl-carrier protein] <=> trans-Dodec-2-enoyl-[acp] + H2O (R04965, EC 4.2.1.59). Catalysed by 3-hydroxyacyl-[acyl-carrier-protein] dehydratase: X953_17145.
(20) trans-Dodec-2-enoyl-[acp] <=> Dodecanoyl-[acyl-carrier protein]. Dodecanoyl-[acyl-carrier protein] + NAD+ <=> trans-Dodec-2-enoyl-[acp] + NADH + H+ (R04724, EC 1.3.1.9). Catalysed by enoyl-[acyl-carrier protein] reductase I: X953_01175. Alternatively: Dodecanoyl-[acyl-carrier protein] + NADP+ <=> trans-Dodec-2-enoyl-[acp] + NADPH + H+ (R04725, EC 1.3.1.10). Catalysed by enoyl-[acyl-carrier protein] reductase I: X953_01175.
(21) Dodecanoyl-[acyl-carrier protein] + Malonyl-[acyl-carrier protein] => 3-Oxotetradecanoyl-[acp]. Dodecanoyl-[acyl-carrier protein] + Malonyl-[acyl-carrier protein] <=> 3-Oxotetradecanoyl-[acp] + CO2 + Acyl-carrier protein (R04726, EC 2.3.1.179). Catalysed by 3-oxoacyl-[acyl-carrier-protein] synthase II: X953_05505.
(22) 3-Oxotetradecanoyl-[acp] <=> (3R)-3-Hydroxytetradecanoyl-[acyl-carrier protein]. (3R)-3-Hydroxytetradecanoyl-[acyl-carrier protein] + NADP+ <=> 3-Oxotetradecanoyl-[acp] + NADPH + H+ (R04566, EC 1.1.1.100). Catalysed by 3-oxoacyl-[acyl-carrier protein] reductase: X953_15735, X953_15450, X953_19195, X953_12110, X953_02070, fabG.
(23) (3R)-3-Hydroxytetradecanoyl-[acyl-carrier protein] <=> trans-Tetradec-2-enoyl-[acp]. (3R)-3-Hydroxytetradecanoyl-[acyl-carrier protein] <=> trans-Tetradec-2-enoyl-[acp] + H2O (R04568, EC 4.2.1.59). Catalysed by 3-hydroxyacyl-[acyl-carrier-protein] dehydratase: X953_17145.
(24) trans-Tetradec-2-enoyl-[acp] <=> Tetradecanoyl-[acp]. Tetradecanoyl-[acp] + NAD+ <=> trans-Tetradec-2-enoyl-[acp] + NADH + H+ (R04966, EC 1.3.1.9). Catalysed by enoyl-[acyl-carrier protein] reductase I: X953_01175. Alternatively: Tetradecanoyl-[acp] + NADP+ <=> trans-Tetradec-2-enoyl-[acp] + NADPH + H+ (R04967, EC 1.3.1.10). Catalysed by enoyl-[acyl-carrier protein] reductase I: X953_01175.
(25) Tetradecanoyl-[acp] + Malonyl-[acyl-carrier protein] => 3-Oxohexadecanoyl-[acp]. Tetradecanoyl-[acp] + Malonyl-[acyl-carrier protein] <=> 3-Oxohexadecanoyl-[acp] + CO2 + Acyl-carrier protein (R04968, EC 2.3.1.179). Catalysed by 3-oxoacyl-[acyl-carrier-protein] synthase II: X953_05505.
(26) 3-Oxohexadecanoyl-[acp] <=> (3R)-3-Hydroxypalmitoyl-[acyl-carrier protein]. (3R)-3-Hydroxypalmitoyl-[acyl-carrier protein] + NADP+ <=> 3-Oxohexadecanoyl-[acp] + NADPH + H+ (R04543, EC 1.1.1.100). Catalysed by 3-oxoacyl-[acyl-carrier protein] reductase: X953_15735, X953_15450, X953_19195, X953_12110, X953_02070, fabG.
(27) (3R)-3-Hydroxypalmitoyl-[acyl-carrier protein] <=> trans-Hexadec-2-enoyl-[acp]. (3R)-3-Hydroxypalmitoyl-[acyl-carrier protein] <=> trans-Hexadec-2-enoyl-[acp] + H2O (R04544, EC 4.2.1.59). Catalysed by 3-hydroxyacyl-[acyl-carrier-protein] dehydratase: X953_17145.
(28) trans-Hexadec-2-enoyl-[acp] <=> Hexadecanoyl-[acp]. Hexadecanoyl-[acp] + NAD+ <=> trans-Hexadec-2-enoyl-[acp] + NADH + H+ (R04969, EC 1.3.1.9). Catalysed by enoyl-[acyl-carrier protein] reductase I: X953_01175. Alternatively: Hexadecanoyl-[acp] + NADP+ <=> trans-Hexadec-2-enoyl-[acp] + NADPH + H+ (R04970, EC 1.3.1.10). Catalysed by enoyl-[acyl-carrier protein] reductase I: X953_01175.

## Fatty acid biosynthesis, initiation (module M00082, complete in this genome)
(1) Acetyl-CoA <=> Malonyl-CoA. ATP + Acetyl-CoA + HCO3- <=> ADP + Orthophosphate + Malonyl-CoA (R00742, EC 6.4.1.2). Catalysed by acetyl-CoA carboxylase, biotin carboxylase subunit: X953_10335, X953_11310; acetyl-CoA carboxylase carboxyl transferase subunit alpha: X953_08700; acetyl-CoA carboxylase carboxyl transferase subunit beta: X953_08695; acetyl-CoA carboxylase biotin carboxyl carrier protein: X953_10330, X953_11305.
(2) Malonyl-CoA => Malonyl-[acyl-carrier protein]. Malonyl-CoA + Acyl-carrier protein <=> CoA + Malonyl-[acyl-carrier protein] (R01626, EC 2.3.1.39). Catalysed by [acyl-carrier-protein] S-malonyltransferase: X953_12115.
(3) From the substrate of step 1: Acetyl-CoA => Acetyl-[acyl-carrier protein]. Reaction R01624. No gene is listed for this step.
(4) Acetyl-[acyl-carrier protein] + Malonyl-[acyl-carrier protein] => Acetoacetyl-[acp]. Reaction R04355 (X953_05505), as in step 1 of module M00083.
- Alternative to steps 3-4: Acetyl-CoA + Malonyl-[acyl-carrier protein] => Acetoacetyl-[acp]. Acetyl-CoA + Malonyl-[acyl-carrier protein] <=> Acetoacetyl-[acp] + CoA + CO2 (R10707, EC 2.3.1.180). Catalysed by 3-oxoacyl-[acyl-carrier-protein] synthase III: X953_05500.

## Further reactions
- Hexadecanoic acid => Palmitoyl-CoA. ATP + Hexadecanoic acid + CoA <=> AMP + Palmitoyl-CoA + Diphosphate (R01280, EC 6.2.1.3). Catalysed by long-chain-fatty-acid---CoA ligase: X953_18690, X953_08930, X953_05270.
- Acyl-[acyl-carrier protein] + Malonyl-[acyl-carrier protein] => 3-Oxoacyl-[acyl-carrier protein]. Acyl-[acyl-carrier protein] + Malonyl-[acyl-carrier protein] <=> 3-Oxoacyl-[acyl-carrier protein] + CO2 + Acyl-carrier protein (R02768, EC 2.3.1.179). Catalysed by 3-oxoacyl-[acyl-carrier-protein] synthase II: X953_05505.
- 3-Oxoacyl-[acyl-carrier protein] <=> (3R)-3-Hydroxyacyl-[acyl-carrier protein]. (3R)-3-Hydroxyacyl-[acyl-carrier protein] + NADP+ <=> 3-Oxoacyl-[acyl-carrier protein] + NADPH + H+ (R02767, EC 1.1.1.100). Catalysed by 3-oxoacyl-[acyl-carrier protein] reductase: X953_15735, X953_15450, X953_19195, X953_12110, X953_02070, fabG.
- (3R)-3-Hydroxyacyl-[acyl-carrier protein] <=> trans-2,3-Dehydroacyl-[acyl-carrier protein]. (3R)-3-Hydroxyacyl-[acyl-carrier protein] <=> trans-2,3-Dehydroacyl-[acyl-carrier protein] + H2O (R10208, EC 4.2.1.59). Catalysed by 3-hydroxyacyl-[acyl-carrier-protein] dehydratase: X953_17145.
- trans-2,3-Dehydroacyl-[acyl-carrier protein] <=> Acyl-[acyl-carrier protein]. Acyl-[acyl-carrier protein] + NAD+ <=> trans-2,3-Dehydroacyl-[acyl-carrier protein] + NADH + H+ (R01403, EC 1.3.1.9). Catalysed by enoyl-[acyl-carrier protein] reductase I: X953_01175.
- trans-2,3-Dehydroacyl-[acyl-carrier protein] <=> Acyl-[acyl-carrier protein]. Acyl-[acyl-carrier protein] + NADP+ <=> trans-2,3-Dehydroacyl-[acyl-carrier protein] + NADPH + H+ (R01404, EC 1.3.1.10). Catalysed by enoyl-[acyl-carrier protein] reductase I: X953_01175.
- Hexadecanoyl-[acp] + Malonyl-[acyl-carrier protein] => 3-Oxostearoyl-[acp]. Hexadecanoyl-[acp] + Malonyl-[acyl-carrier protein] <=> 3-Oxostearoyl-[acp] + Acyl-carrier protein + CO2 (R07762, EC 2.3.1.179). Catalysed by 3-oxoacyl-[acyl-carrier-protein] synthase II: X953_05505.
- 3-Oxostearoyl-[acp] <=> (3R)-3-Hydroxyoctadecanoyl-[acyl-carrier protein]. 3-Oxostearoyl-[acp] + NADPH + H+ <=> (3R)-3-Hydroxyoctadecanoyl-[acyl-carrier protein] + NADP+ (R07763, EC 1.1.1.100). Catalysed by 3-oxoacyl-[acyl-carrier protein] reductase: X953_15735, X953_15450, X953_19195, X953_12110, X953_02070, fabG.
- (3R)-3-Hydroxyoctadecanoyl-[acyl-carrier protein] <=> (2E)-Octadecenoyl-[acp]. (3R)-3-Hydroxyoctadecanoyl-[acyl-carrier protein] <=> (2E)-Octadecenoyl-[acp] + H2O (R07764, EC 2.3.1.-, 4.2.1.-). Catalysed by 3-hydroxyacyl-[acyl-carrier-protein] dehydratase: X953_17145.
- (2E)-Octadecenoyl-[acp] <=> Octadecanoyl-[acyl-carrier protein]. (2E)-Octadecenoyl-[acp] + NADH + H+ <=> Octadecanoyl-[acyl-carrier protein] + NAD+ (R07765, EC 1.3.1.9). Catalysed by enoyl-[acyl-carrier protein] reductase I: X953_01175.
- Long-chain fatty acid => Long-chain acyl-CoA. ATP + Long-chain fatty acid + CoA <=> AMP + Diphosphate + Long-chain acyl-CoA (R00390, EC 6.2.1.3). Catalysed by long-chain-fatty-acid---CoA ligase: X953_18690, X953_08930, X953_05270.

## Other genes on the map
- X953_12105: acyl carrier protein [K02078]

## Compounds on the reference map, across all species
Acetyl-CoA; Malonyl-CoA; Palmitoyl-CoA; Acyl-[acyl-carrier protein]; Acyl-carrier protein; Hexadecanoic acid; Malonate; Long-chain fatty acid; 3-Oxoacyl-[acyl-carrier protein]; trans-2,3-Dehydroacyl-[acyl-carrier protein]; (9Z)-Octadecenoic acid; Oleoyl-[acyl-carrier protein]; Malonyl-[acyl-carrier protein]; (3R)-3-Hydroxyacyl-[acyl-carrier protein]; Octadecanoic acid; Decanoic acid; Dodecanoic acid; Long-chain acyl-CoA; Acetyl-[acyl-carrier protein]; Octadecanoyl-[acyl-carrier protein]; cis-Dec-3-enoyl-[acp]; But-2-enoyl-[acyl-carrier protein]; (3R)-3-Hydroxybutanoyl-[acyl-carrier protein]; (3R)-3-Hydroxydecanoyl-[acyl-carrier protein]; (3R)-3-Hydroxyoctanoyl-[acyl-carrier protein]; (3R)-3-Hydroxypalmitoyl-[acyl-carrier protein]; (3R)-3-Hydroxytetradecanoyl-[acyl-carrier protein]; Dodecanoyl-[acyl-carrier protein]; Acetoacetyl-[acp]; Butyryl-[acp]; 3-Oxohexanoyl-[acp]; (3R)-3-Hydroxyhexanoyl-[acyl-carrier protein]; trans-Hex-2-enoyl-[acp]; Hexanoyl-[acp]; 3-Oxooctanoyl-[acp]; trans-Oct-2-enoyl-[acp]; Octanoyl-[acp]; 3-Oxodecanoyl-[acp]; trans-Dec-2-enoyl-[acp]; Decanoyl-[acp]; 3-Oxododecanoyl-[acp]; (3R)-3-Hydroxydodecanoyl-[acyl-carrier protein]; trans-Dodec-2-enoyl-[acp]; 3-Oxotetradecanoyl-[acp]; trans-Tetradec-2-enoyl-[acp]; Tetradecanoyl-[acp]; 3-Oxohexadecanoyl-[acp]; trans-Hexadec-2-enoyl-[acp]; Hexadecanoyl-[acp]; Octanoic acid; Tetradecanoic acid; (9Z)-Hexadecenoic acid; 3-Oxostearoyl-[acp]; (3R)-3-Hydroxyoctadecanoyl-[acyl-carrier protein]; (2E)-Octadecenoyl-[acp]; Hexadecenoyl-[acyl-carrier protein]; Long-chain acyl-[acyl-carrier protein]; n-7 Unsaturated acyl-[acyl-carrier protein]

## Modules complete in this genome
- beta-Oxidation, acyl-CoA synthesis (M00086)
- Fatty acid biosynthesis, initiation (M00082)
- Fatty acid biosynthesis, elongation (M00083)

## Related pathways
- Citrate cycle (TCA cycle); Fatty acid degradation; beta-Alanine metabolism; Glycerolipid metabolism; Glycerophospholipid metabolism; Pyruvate metabolism; Lipoic acid metabolism
